Biosynthesis of secondary metabolites - Clostridium diolis (part 2 of 2)
KEGG pathway cdy01110
Organism: Clostridium diolis (Prokaryotes > Bacteria > Clostridia > Clostridium)
Genes are placed on KEGG's reference pathway by orthology. The organism may not use every step.

[Further reactions]
* Malonyl-CoA <=> Dodecanoyl-[acyl-carrier protein]. Malonyl-CoA + Acetyl-CoA <=> Dodecanoyl-[acyl-carrier protein] (R11671). Catalysed by 3-oxoacyl-[acyl-carrier protein] reductase: fabG (F3K33_05620), F3K33_12265, F3K33_19950; [acyl-carrier-protein] S-malonyltransferase: fabD.
* L-Aspartate <=> Oxaloacetate. L-Aspartate + 2-Oxoglutarate <=> Oxaloacetate + L-Glutamate (R00355, EC 2.6.1.1). Catalysed by aspartate aminotransferase: F3K33_11490, F3K33_22075; aspartate aminotransferase: F3K33_24465.
* Phosphoenolpyruvate + Glycerone <=> Pyruvate + Glycerone phosphate (R01012, EC 2.7.1.121). Catalysed by phosphoenolpyruvate---glycerone phosphotransferase subunit DhaK: dhaK (F3K33_10720), dhaK (F3K33_19855).
* Glycerone phosphate <=> sn-Glycerol 1-phosphate. sn-Glycerol 1-phosphate + NAD+ <=> Glycerone phosphate + NADH + H+ (R05679, EC 1.1.1.261). Catalysed by glycerol-1-phosphate dehydrogenase [NAD(P)+]: F3K33_12100, F3K33_12780, F3K33_20935, F3K33_23355.
* Glycerone phosphate <=> sn-Glycerol 1-phosphate. sn-Glycerol 1-phosphate + NADP+ <=> Glycerone phosphate + NADPH + H+ (R05680, EC 1.1.1.261). Catalysed by glycerol-1-phosphate dehydrogenase [NAD(P)+]: F3K33_12100, F3K33_12780, F3K33_20935, F3K33_23355.
* Pyruvate <=> Phosphoenolpyruvate. ATP + Pyruvate <=> ADP + Phosphoenolpyruvate (R00200, EC 2.7.1.40). Catalysed by pyruvate kinase: pyk (F3K33_02915), F3K33_07305, pyk (F3K33_24890).
* Pyruvate <=> Acetyl-CoA. 2 Reduced ferredoxin + Acetyl-CoA + CO2 + 2 H+ <=> 2 Oxidized ferredoxin + Pyruvate + CoA (R01196, EC 1.2.7.1, 1.2.7.11). Catalysed by 2-oxoglutarate/2-oxoacid ferredoxin oxidoreductase subunit alpha: F3K33_18545, F3K33_20685; 2-oxoglutarate/2-oxoacid ferredoxin oxidoreductase subunit beta: F3K33_18550, F3K33_20680; pyruvate-ferredoxin/flavodoxin oxidoreductase: nifJ (F3K33_07550), nifJ (F3K33_09190), nifJ (F3K33_22085).
* 4-Coumarate <=> 4-Hydroxystyrene. 4-Coumarate <=> 4-Hydroxystyrene + CO2 (R02952, EC 4.1.1.102). Catalysed by flavin prenyltransferase: F3K33_11535.
* Dopamine <=> 3,4-Dihydroxyphenylacetaldehyde. Dopamine + H2O + Oxygen <=> 3,4-Dihydroxyphenylacetaldehyde + Ammonia + Hydrogen peroxide (R04300, EC 1.4.3.4). Catalysed by monoamine oxidase: F3K33_13290, F3K33_21000.
* L-Tyrosine <=> 3-(4-Hydroxyphenyl)pyruvate. L-Tyrosine + 2-Oxoglutarate <=> 3-(4-Hydroxyphenyl)pyruvate + L-Glutamate (R00734, EC 2.6.1.1, 2.6.1.9). Catalysed by aspartate aminotransferase: F3K33_11490, F3K33_22075; histidinol-phosphate aminotransferase: F3K33_07035, F3K33_08980; aspartate aminotransferase: F3K33_24465.
* Dimethylallyl diphosphate <=> tRNA containing 6-isopentenyladenosine. Dimethylallyl diphosphate + tRNA adenine <=> Diphosphate + tRNA containing 6-isopentenyladenosine (R01122, EC 2.5.1.75). Catalysed by tRNA dimethylallyltransferase: miaA (F3K33_13095).
* 2-Oxoglutarate <=> Succinyl-CoA. 2 Reduced ferredoxin + Succinyl-CoA + CO2 + 2 H+ <=> 2 Oxidized ferredoxin + 2-Oxoglutarate + CoA (R01197, EC 1.2.7.11, 1.2.7.3). Catalysed by 2-oxoglutarate/2-oxoacid ferredoxin oxidoreductase subunit alpha: F3K33_18545, F3K33_20685; 2-oxoglutarate/2-oxoacid ferredoxin oxidoreductase subunit beta: F3K33_18550, F3K33_20680.
* L-Glutamate <=> 2-Oxoglutarate. 2 L-Glutamate + NADP+ <=> L-Glutamine + 2-Oxoglutarate + NADPH + H+ (R00114, EC 1.4.1.13). Catalysed by glutamate synthase (NADPH) large chain: gltB (F3K33_21510); glutamate synthase (NADPH) small chain: gltA (F3K33_03735), gltA (F3K33_07620), F3K33_09075, gltA (F3K33_10900), F3K33_21505.
* L-Glutamate <=> L-Glutamyl 5-phosphate. ATP + L-Glutamate <=> ADP + L-Glutamyl 5-phosphate (R00239, EC 2.7.2.11). Catalysed by glutamate 5-kinase: proB (F3K33_00170).
* L-Glutamate <=> N-Acetyl-L-glutamate. Acetyl-CoA + L-Glutamate <=> CoA + N-Acetyl-L-glutamate (R00259, EC 2.3.1.1). Catalysed by glutamate N-acetyltransferase / amino-acid N-acetyltransferase: argJ (F3K33_23095); N-acetylglutamate synthase: F3K33_14785.
* N-Acetyl-L-glutamate <=> N-Acetyl-L-glutamate 5-phosphate. ATP + N-Acetyl-L-glutamate <=> ADP + N-Acetyl-L-glutamate 5-phosphate (R02649, EC 2.7.2.8). Catalysed by acetylglutamate kinase: argB (F3K33_23100).
* Uroporphyrinogen I <=> Coproporphyrinogen I. Uroporphyrinogen I <=> Coproporphyrinogen I + 4 CO2 (R04972, EC 4.1.1.37). Catalysed by uroporphyrinogen decarboxylase: F3K33_03900.
* 3-Phospho-D-glycerate <=> 3-Phospho-D-glyceroyl phosphate. ATP + 3-Phospho-D-glycerate <=> ADP + 3-Phospho-D-glyceroyl phosphate (R01512, EC 2.7.2.3). Catalysed by phosphoglycerate kinase: F3K33_03420.
* 3-Phospho-D-glycerate <=> 3-Phosphonooxypyruvate. 3-Phospho-D-glycerate + NAD+ <=> 3-Phosphonooxypyruvate + NADH + H+ (R01513, EC 1.1.1.95). Catalysed by D-3-phosphoglycerate dehydrogenase / 2-oxoglutarate reductase: F3K33_25315.
* L-Serine <=> Pyruvate. L-Serine <=> Pyruvate + Ammonia (R00220, EC 4.3.1.17, 4.3.1.19). Catalysed by L-serine dehydratase: F3K33_11275, sdaAA (F3K33_23025), sdaAB (F3K33_23030); threonine dehydratase: F3K33_08105.
* L-Serine <=> O-Phospho-L-serine. O-Phospho-L-serine + H2O <=> L-Serine + Orthophosphate (R00582, EC 3.1.3.3). Catalysed by phosphoserine phosphatase: F3K33_08505.
* O-Phospho-L-serine <=> 3-Phosphonooxypyruvate. O-Phospho-L-serine + 2-Oxoglutarate <=> 3-Phosphonooxypyruvate + L-Glutamate (R04173, EC 2.6.1.52). Catalysed by phosphoserine aminotransferase: serC (F3K33_00430).
* L-Cystathionine <=> L-Homocysteine. L-Cystathionine + H2O <=> L-Homocysteine + Ammonia + Pyruvate (R01286, EC 4.4.1.13). Catalysed by cysteine-S-conjugate beta-lyase: F3K33_01315, F3K33_03575; cysteine-S-conjugate beta-lyase: F3K33_08825, F3K33_11305, F3K33_13645, F3K33_17950.
* L-Homocysteine <=> L-Methionine. 5-Methyltetrahydrofolate + L-Homocysteine <=> Tetrahydrofolate + L-Methionine (R00946, EC 2.1.1.13). Catalysed by 5-methyltetrahydrofolate--homocysteine methyltransferase: F3K33_07245, metH (F3K33_15725); methionine synthase / methylenetetrahydrofolate reductase (NADH): F3K33_09065.
* 2-(2'-Methylthio)ethylmalic acid <=> 3-(2'-Methylthio)ethylmalic acid (R08620, EC 4.2.1.170). Catalysed by 3-isopropylmalate/(R)-2-methylmalate dehydratase large subunit: leuC.
* 2-Oxo-5-methylthiopentanoic acid <=> Homomethionine. 2-Oxo-5-methylthiopentanoic acid + L-Amino acid <=> Homomethionine + 2-Oxo acid (R08622, EC 2.6.1.-). Catalysed by branched-chain amino acid aminotransferase: F3K33_05470, F3K33_22065.
* D-Glycerate <=> 2-Phospho-D-glycerate. D-Glycerate + ATP <=> 2-Phospho-D-glycerate + ADP (R08572, EC 2.7.1.165). Catalysed by glycerate 2-kinase: F3K33_22930.
* 2-Phospho-D-glycerate <=> Phosphoenolpyruvate. 2-Phospho-D-glycerate <=> Phosphoenolpyruvate + H2O (R00658, EC 4.2.1.11). Catalysed by enolase 1/2/3: F3K33_03440, F3K33_13750.
* 2-Phospho-D-glycerate <=> 3-Phospho-D-glycerate (R01518, EC 5.4.2.11, 5.4.2.12). Catalysed by 2,3-bisphosphoglycerate-dependent phosphoglycerate mutase: gpmA (F3K33_08720); 2,3-bisphosphoglycerate-independent phosphoglycerate mutase: F3K33_03430; 2,3-bisphosphoglycerate-dependent phosphoglycerate mutase: F3K33_16065.
* Ammonia <=> Carbamoyl phosphate. ATP + Ammonia + HCO3- <=> ADP + Carbamoyl phosphate + H2O (R00150, EC 2.7.2.2). Catalysed by carbamate kinase: arcC (F3K33_09820).
* Ammonia <=> L-Glutamine. L-Glutamine + H2O <=> L-Glutamate + Ammonia (R00256, EC 6.3.5.5). Catalysed by carbamoyl-phosphate synthase large subunit: carB; carbamoyl-phosphate synthase small subunit: carA.
* L-Proline <=> (S)-1-Pyrroline-5-carboxylate. L-Proline + NAD+ <=> (S)-1-Pyrroline-5-carboxylate + NADH + H+ (R01248, EC 1.5.1.2). Catalysed by pyrroline-5-carboxylate reductase: proC (F3K33_26075).
* L-Proline <=> (S)-1-Pyrroline-5-carboxylate. L-Proline + NADP+ <=> (S)-1-Pyrroline-5-carboxylate + NADPH + H+ (R01251, EC 1.5.1.2). Catalysed by pyrroline-5-carboxylate reductase: proC.
* ATP + Glycerol <=> ADP + sn-Glycerol 3-phosphate (R00847, EC 2.7.1.30). Catalysed by glycerol kinase: glpK (F3K33_23050).
* Links Glycerol and Glycerone. Glycerol + NAD+ <=> Glycerone + NADH + H+ (R01034, EC 1.1.1.6). Catalysed by glycerol dehydrogenase: F3K33_13900, F3K33_19860.
* Links D-Glyceraldehyde and D-Glycerate. D-Glyceraldehyde + NAD+ + H2O <=> D-Glycerate + NADH + H+ (R01752, EC 1.2.1.3). Catalysed by aldehyde dehydrogenase (NAD+): F3K33_03985, F3K33_09710.
* Links Triacylglycerol and 1,2-Diacyl-sn-glycerol. Triacylglycerol + H2O <=> 1,2-Diacyl-sn-glycerol + Fatty acid (R02250, EC 3.1.1.3). Catalysed by triacylglycerol lipase: F3K33_13695.
* CDP-diacylglycerol <=> Phosphatidylserine. CDP-diacylglycerol + L-Serine <=> CMP + Phosphatidylserine (R01800, EC 2.7.8.8). Catalysed by CDP-diacylglycerol---serine O-phosphatidyltransferase: pssA (F3K33_03290).
* Phosphatidylserine <=> Phosphatidylethanolamine. Phosphatidylserine <=> Phosphatidylethanolamine + CO2 (R02055, EC 4.1.1.65). Catalysed by phosphatidylserine decarboxylase: F3K33_00140, F3K33_11685.
* Phosphatidate <=> CDP-diacylglycerol. CTP + Phosphatidate <=> Diphosphate + CDP-diacylglycerol (R01799, EC 2.7.7.41). Catalysed by phosphatidate cytidylyltransferase: F3K33_06415.
* Phosphatidate <=> 1-Acyl-sn-glycerol 3-phosphate. Phosphatidate + CoA <=> 1-Acyl-sn-glycerol 3-phosphate + Acyl-CoA (R02241, EC 2.3.1.51). Catalysed by 1-acyl-sn-glycerol-3-phosphate acyltransferase: F3K33_03325, F3K33_08605, F3K33_25755.
* 1,2-Diacyl-sn-glycerol <=> Phosphatidate. ATP + 1,2-Diacyl-sn-glycerol <=> ADP + Phosphatidate (R02240, EC 2.7.1.107). Catalysed by diacylglycerol kinase (ATP): F3K33_04595; diacylglycerol kinase (ATP): F3K33_03295.
* ADP <=> ATP. ATP + NDP <=> ADP + Nucleoside triphosphate (R00331, EC 2.7.4.6). Catalysed by nucleoside-diphosphate kinase: F3K33_21670.
* L-Glutamate 5-semialdehyde <=> L-Glutamyl 5-phosphate. L-Glutamate 5-semialdehyde + Orthophosphate + NADP+ <=> L-Glutamyl 5-phosphate + NADPH + H+ (R03313, EC 1.2.1.41). Catalysed by glutamate-5-semialdehyde dehydrogenase: F3K33_00175.
* N-Acetyl-L-glutamate 5-semialdehyde <=> N-Acetyl-L-glutamate 5-phosphate. N-Acetyl-L-glutamate 5-semialdehyde + Orthophosphate + NADP+ <=> N-Acetyl-L-glutamate 5-phosphate + NADPH + H+ (R03443, EC 1.2.1.38). Catalysed by N-acetyl-gamma-glutamyl-phosphate reductase: F3K33_23090.
* S-Adenosylmethioninamine + Putrescine <=> Spermidine. S-Adenosylmethioninamine + Putrescine <=> 5'-Methylthioadenosine + Spermidine (R01920, EC 2.5.1.16). Catalysed by spermidine synthase: speE (F3K33_22595).
* sn-Glycerol 3-phosphate <=> Glycerone phosphate. sn-Glycerol 3-phosphate + NAD+ <=> Glycerone phosphate + NADH + H+ (R00842, EC 1.1.1.94). Catalysed by glycerol-3-phosphate dehydrogenase (NAD(P)+): F3K33_06130, F3K33_12790.
* sn-Glycerol 3-phosphate <=> Glycerone phosphate. sn-Glycerol 3-phosphate + NADP+ <=> Glycerone phosphate + NADPH + H+ (R00844, EC 1.1.1.94). Catalysed by glycerol-3-phosphate dehydrogenase (NAD(P)+): F3K33_06130, F3K33_12790.
* sn-Glycerol 3-phosphate <=> Glycerone phosphate. sn-Glycerol 3-phosphate + FAD <=> Glycerone phosphate + FADH2 (R00848, EC 1.1.5.3). Catalysed by glycerol-3-phosphate dehydrogenase: F3K33_23045.
* sn-Glycerol 3-phosphate <=> 1-Acyl-sn-glycerol 3-phosphate. Acyl phosphate + sn-Glycerol 3-phosphate <=> 1-Acyl-sn-glycerol 3-phosphate + Orthophosphate (R12241, EC 2.3.1.275). Catalysed by acyl phosphate:glycerol-3-phosphate acyltransferase: F3K33_19615.
* D-Ribulose 5-phosphate <=> D-Xylulose 5-phosphate (R01529, EC 5.1.3.1). Catalysed by ribulose-phosphate 3-epimerase: rpe (F3K33_03175), F3K33_03195, F3K33_06215.
* 2-Polyprenyl-6-methoxy-1,4-benzoquinone <=> 2-Polyprenyl-3-methyl-6-methoxy-1,4-benzoquinone. 2-Polyprenyl-6-methoxy-1,4-benzoquinone + S-Adenosyl-L-methionine <=> 2-Polyprenyl-3-methyl-6-methoxy-1,4-benzoquinone + S-Adenosyl-L-homocysteine (R08774). Catalysed by demethylmenaquinone methyltransferase / 2-methoxy-6-polyprenyl-1,4-benzoquinol methylase: ubiE.
* D-Fructose 6-phosphate <=> D-Fructose 1,6-bisphosphate. ATP + D-Fructose 6-phosphate <=> ADP + D-Fructose 1,6-bisphosphate (R00756, EC 2.7.1.11). Catalysed by 6-phosphofructokinase 1: pfkA (F3K33_24895); ATP-dependent phosphofructokinase / diphosphate-dependent phosphofructokinase: F3K33_03350, F3K33_05240.
* D-Fructose 1,6-bisphosphate <=> Glycerone phosphate + D-Glyceraldehyde 3-phosphate (R01068, EC 4.1.2.13). Catalysed by fructose-bisphosphate aldolase, class I: F3K33_15515; fructose-bisphosphate aldolase, class II: fba (F3K33_09435).
* D-Glyceraldehyde 3-phosphate <=> Glycerone phosphate (R01015, EC 5.3.1.1). Catalysed by triosephosphate isomerase (TIM): F3K33_03425.
* D-Glyceraldehyde 3-phosphate <=> 3-Phospho-D-glyceroyl phosphate. D-Glyceraldehyde 3-phosphate + Orthophosphate + NAD+ <=> 3-Phospho-D-glyceroyl phosphate + NADH + H+ (R01061, EC 1.2.1.12). Catalysed by glyceraldehyde 3-phosphate dehydrogenase (phosphorylating): gap (F3K33_03415).
* D-Glyceraldehyde 3-phosphate + D-Fructose 6-phosphate <=> D-Erythrose 4-phosphate + D-Xylulose 5-phosphate. D-Fructose 6-phosphate + D-Glyceraldehyde 3-phosphate <=> D-Erythrose 4-phosphate + D-Xylulose 5-phosphate (R01067, EC 2.2.1.1). Catalysed by transketolase: F3K33_03165, F3K33_03170, tkt (F3K33_12210), tkt (F3K33_22810), tkt (F3K33_23640), F3K33_24985, F3K33_24990.
* D-Glyceraldehyde 3-phosphate + Sedoheptulose 7-phosphate <=> D-Xylulose 5-phosphate + D-Ribose 5-phosphate. Sedoheptulose 7-phosphate + D-Glyceraldehyde 3-phosphate <=> D-Ribose 5-phosphate + D-Xylulose 5-phosphate (R01641, EC 2.2.1.1). Catalysed by transketolase: F3K33_03165, F3K33_03170, tkt, F3K33_24985, F3K33_24990.
* D-Ribose 5-phosphate <=> 5-Phospho-alpha-D-ribose 1-diphosphate. ATP + D-Ribose 5-phosphate <=> AMP + 5-Phospho-alpha-D-ribose 1-diphosphate (R01049, EC 2.7.6.1). Catalysed by ribose-phosphate pyrophosphokinase: F3K33_00465, F3K33_10360, F3K33_12435.
* D-Ribose 5-phosphate <=> D-Ribulose 5-phosphate (R01056, EC 5.3.1.6). Catalysed by ribose 5-phosphate isomerase A: rpiA (F3K33_04135), rpiA (F3K33_12115); ribose 5-phosphate isomerase B: rpiB (F3K33_02335), rpiB (F3K33_03180).
* D-Glyceraldehyde 3-phosphate + Sedoheptulose 7-phosphate <=> D-Erythrose 4-phosphate + D-Fructose 6-phosphate. Sedoheptulose 7-phosphate + D-Glyceraldehyde 3-phosphate <=> D-Erythrose 4-phosphate + D-Fructose 6-phosphate (R08575, EC 2.2.1.2). Catalysed by transaldolase: fsa (F3K33_12205), F3K33_13840, fsa (F3K33_22815), fsa (F3K33_23645).
* D-Fructose 6-phosphate <=> D-Fructose 1,6-bisphosphate. D-Fructose 1,6-bisphosphate + H2O <=> D-Fructose 6-phosphate + Orthophosphate (R00762, EC 3.1.3.11). Catalysed by fructose-1,6-bisphosphatase III: F3K33_12605, F3K33_23210.
* D-Fructose 6-phosphate <=> D-Fructose 1,6-bisphosphate. Diphosphate + D-Fructose 6-phosphate <=> Orthophosphate + D-Fructose 1,6-bisphosphate (R00764, EC 2.7.1.90). Catalysed by ATP-dependent phosphofructokinase / diphosphate-dependent phosphofructokinase: F3K33_03350, F3K33_05240.
* Indole <=> L-Tryptophan. L-Serine + Indole <=> L-Tryptophan + H2O (R00674, EC 4.2.1.20). Catalysed by tryptophan synthase alpha chain: F3K33_08680; tryptophan synthase beta chain: trpB.
* S-Adenosyl-L-methionine <=> S-Adenosylmethioninamine. S-Adenosyl-L-methionine + H+ <=> S-Adenosylmethioninamine + CO2 (R00178, EC 4.1.1.50). Catalysed by S-adenosylmethionine decarboxylase: speD (F3K33_22605).
* L-Arginine <=> Agmatine. L-Arginine <=> Agmatine + CO2 (R00566, EC 4.1.1.19). Catalysed by arginine decarboxylase: F3K33_22600.
* Agmatine <=> N-Carbamoylputrescine. Agmatine + H2O <=> N-Carbamoylputrescine + Ammonia (R01416, EC 3.5.3.12). Catalysed by agmatine deiminase: F3K33_09530.
* Agmatine <=> N1-[(S)-3-amino-3-carboxypropyl]agmatine. N1-[(S)-3-amino-3-carboxypropyl]agmatine + NADP+ + H2O <=> Agmatine + L-Aspartate 4-semialdehyde + NADPH + H+ (R13291, EC 1.5.1.55). Catalysed by carboxyaminopropylagmatine dehydrogenase: F3K33_22590.
* N1-[(S)-3-amino-3-carboxypropyl]agmatine <=> N1-(3-Aminopropyl)agmatine. N1-[(S)-3-amino-3-carboxypropyl]agmatine <=> N1-(3-Aminopropyl)agmatine + CO2 (R13284, EC 4.1.1.127). Catalysed by carboxyaminopropylagmatine decarboxylase: nspC (F3K33_22585).
* Prephenate <=> 3-(4-Hydroxyphenyl)pyruvate. Prephenate + NAD+ <=> 3-(4-Hydroxyphenyl)pyruvate + CO2 + NADH + H+ (R01728, EC 1.3.1.12). Catalysed by prephenate dehydrogenase: F3K33_23285.
* Isocitrate <=> Oxalosuccinate. Isocitrate + NADP+ <=> Oxalosuccinate + NADPH + H+ (R01899, EC 1.1.1.42). Catalysed by isocitrate dehydrogenase: F3K33_21485.
* Oxalosuccinate <=> 2-Oxoglutarate. Oxalosuccinate <=> 2-Oxoglutarate + CO2 (R00268, EC 1.1.1.42). Catalysed by isocitrate dehydrogenase: F3K33_21485.
* (S)-Malate <=> Fumarate. (S)-Malate <=> Fumarate + H2O (R01082, EC 4.2.1.2). Catalysed by fumarate hydratase subunit alpha: F3K33_01110; fumarate hydratase subunit beta: F3K33_01115.
* D-Glucose 1-phosphate <=> alpha-D-Glucose 6-phosphate (R00959, EC 5.4.2.2). Catalysed by phosphoglucomutase: F3K33_05170.
* alpha-D-Glucose 6-phosphate <=> beta-D-Glucose 6-phosphate (R02739, EC 5.3.1.9). Catalysed by glucose-6-phosphate isomerase: F3K33_01895.
* D-Glucono-1,5-lactone 6-phosphate <=> 6-Phospho-D-gluconate. D-Glucono-1,5-lactone 6-phosphate + H2O <=> 6-Phospho-D-gluconate (R02035, EC 3.1.1.31). Catalysed by 6-phosphogluconolactonase: F3K33_06840.
* 6-Phospho-D-gluconate <=> D-Ribulose 5-phosphate. 6-Phospho-D-gluconate + NADP+ <=> D-Ribulose 5-phosphate + CO2 + NADPH + H+ (R01528, EC 1.1.1.44). Catalysed by 6-phosphogluconate dehydrogenase: gnd (F3K33_10985).
* 6-Phospho-D-gluconate <=> D-Ribulose 5-phosphate. 6-Phospho-D-gluconate + NAD+ <=> D-Ribulose 5-phosphate + CO2 + NADH + H+ (R10221, EC 1.1.1.343). Catalysed by 6-phosphogluconate dehydrogenase: gnd.
* alpha-D-Glucose 6-phosphate <=> beta-D-Fructose 6-phosphate (R02740, EC 5.3.1.9). Catalysed by glucose-6-phosphate isomerase: F3K33_01895.
* alpha-D-Glucose 6-phosphate <=> D-Fructose 6-phosphate (R13199, EC 5.3.1.9). Catalysed by glucose-6-phosphate isomerase: F3K33_01895.
* D-Glucose 1-phosphate <=> D-Glucose 6-phosphate (R08639, EC 5.4.2.2). Catalysed by phosphoglucomutase: F3K33_05170.
* D-Glucose 6-phosphate <=> D-Glucose. ATP + D-Glucose <=> ADP + D-Glucose 6-phosphate (R00299, EC 2.7.1.2). Catalysed by glucokinase: F3K33_17830, F3K33_19445, F3K33_23280, F3K33_24150, F3K33_25125.
* D-Glucose 6-phosphate <=> D-Fructose 6-phosphate (R00771, EC 5.3.1.9). Catalysed by glucose-6-phosphate isomerase: F3K33_01895.
* Starch <=> D-Glucose 1-phosphate. Starch + Orthophosphate <=> Amylose + D-Glucose 1-phosphate (R02111, EC 2.4.1.1). Catalysed by glycogen phosphorylase: F3K33_01430, F3K33_04705; 4-alpha-glucanotransferase: malQ (F3K33_01280), malQ (F3K33_04700); pullulanase: pulA (F3K33_21150).
* Starch <=> Maltose + Dextrin. Starch <=> Dextrin + Maltose (R02112, EC 3.2.1.1, 3.2.1.133). Catalysed by alpha-amylase: F3K33_03745; cyclomaltodextrinase / maltogenic alpha-amylase / neopullulanase: F3K33_21155.
* Maltodextrin <=> Maltose. Maltodextrin + H2O <=> Maltose (R11262, EC 3.2.1.1, 3.2.1.133). Catalysed by alpha-amylase: F3K33_03745; cyclomaltodextrinase / maltogenic alpha-amylase / neopullulanase: F3K33_21155.
* L-Homoserine <=> O-Succinyl-L-homoserine. Succinyl-CoA + L-Homoserine <=> CoA + O-Succinyl-L-homoserine (R01777, EC 2.3.1.46). Catalysed by homoserine O-succinyltransferase/O-acetyltransferase: metA (F3K33_06845).
* O-Succinyl-L-homoserine <=> Succinate + L-Cystathionine. O-Succinyl-L-homoserine + L-Cysteine <=> L-Cystathionine + Succinate (R03260, EC 2.5.1.48). Catalysed by cystathionine gamma-synthase: F3K33_01310.
* L-Threonine <=> Glycine. L-Threonine <=> Glycine + Acetaldehyde (R00751, EC 4.1.2.48). Catalysed by threonine aldolase: F3K33_21250.
* L-Threonine <=> 2-Oxobutanoate. L-Threonine <=> 2-Oxobutanoate + Ammonia (R00996, EC 4.3.1.19). Catalysed by threonine dehydratase: F3K33_08105.
* Penicillin <=> 6-Aminopenicillanate. Penicillin + H2O <=> Carboxylate + 6-Aminopenicillanate (R02170, EC 3.5.1.11). Catalysed by penicillin V amidase: F3K33_18815.
* Penicillin <=> Penicilloic acid. Penicillin + H2O <=> Penicilloic acid (R06363, EC 3.5.2.6). Catalysed by beta-lactamase class A: F3K33_05245.
* Aminofructose 6-phosphate <=> Iminoerythrose 4-phosphate. Aminofructose 6-phosphate + D-Ribose 5-phosphate <=> Iminoerythrose 4-phosphate + Sedoheptulose 7-phosphate (R06590, EC 2.2.1.1). Catalysed by transketolase: F3K33_03165, F3K33_03170, tkt, F3K33_24985, F3K33_24990.
* AMP <=> ADP. ATP + AMP <=> 2 ADP (R00127, EC 2.7.4.3). Catalysed by adenylate kinase: F3K33_01025.
* IMP <=> 1-(5'-Phosphoribosyl)-5-formamido-4-imidazolecarboxamide. IMP + H2O <=> 1-(5'-Phosphoribosyl)-5-formamido-4-imidazolecarboxamide (R01127, EC 3.5.4.10). Catalysed by phosphoribosylaminoimidazolecarboxamide formyltransferase / IMP cyclohydrolase: purH (F3K33_05550).
* IMP <=> Xanthosine 5'-phosphate. IMP + NAD+ + H2O <=> Xanthosine 5'-phosphate + NADH + H+ (R01130, EC 1.1.1.205). Catalysed by IMP dehydrogenase: guaB (F3K33_01670), F3K33_10550.
* Xanthosine 5'-phosphate <=> Xanthine. Xanthosine 5'-phosphate + Diphosphate <=> Xanthine + 5-Phospho-alpha-D-ribose 1-diphosphate (R02142, EC 2.4.2.22, 2.4.2.8). Catalysed by hypoxanthine phosphoribosyltransferase: hpt (F3K33_00600), hpt (F3K33_21650); xanthine phosphoribosyltransferase: F3K33_12410.
* Xanthosine 5'-phosphate <=> Xanthosine. Xanthosine 5'-phosphate + H2O <=> Xanthosine + Orthophosphate (R02719, EC 3.1.3.5). Catalysed by 5'/3'-nucleotidase: surE (F3K33_05285); 2',3'-cyclic-nucleotide 2'-phosphodiesterase / 3'-nucleotidase / 5'-nucleotidase: F3K33_03605.
* Xanthosine <=> Xanthine. Xanthosine + Orthophosphate <=> Xanthine + alpha-D-Ribose 1-phosphate (R02297, EC 2.4.2.1). Catalysed by purine-nucleoside phosphorylase: deoD (F3K33_15845), deoD (F3K33_21180); purine/pyrimidine-nucleoside phosphorylase: F3K33_08885.
* L-Asparagine <=> L-Aspartate. L-Asparagine + H2O <=> L-Aspartate + Ammonia (R00485, EC 3.5.1.1). Catalysed by L-asparaginase: F3K33_12250.
* Sulfate <=> Adenylyl sulfate. ATP + Sulfate <=> Diphosphate + Adenylyl sulfate (R00529, EC 2.7.7.4). Catalysed by sulfate adenylyltransferase subunit 1: F3K33_21420; sulfate adenylyltransferase subunit 2: cysD (F3K33_21425).
* L-Asparagine <=> L-Aspartate. ATP + L-Aspartate + L-Glutamine + H2O <=> AMP + Diphosphate + L-Asparagine + L-Glutamate (R00578, EC 6.3.5.4). Catalysed by asparagine synthase (glutamine-hydrolysing): asnB (F3K33_05420).
* (S)-Lactate <=> Pyruvate. (S)-Lactate + NAD+ <=> Pyruvate + NADH + H+ (R00703, EC 1.1.1.27). Catalysed by L-lactate dehydrogenase: F3K33_05320, F3K33_14085, F3K33_20835, F3K33_25200.
* Ethanol <=> Acetaldehyde. Ethanol + NADP+ <=> Acetaldehyde + NADPH + H+ (R00746, EC 1.1.1.2). Catalysed by alcohol dehydrogenase (NADP+): F3K33_18785.
* Ethanol <=> Acetaldehyde. Ethanol + NAD+ <=> Acetaldehyde + NADH + H+ (R00754, EC 1.1.1.1). Catalysed by S-(hydroxymethyl)glutathione dehydrogenase / alcohol dehydrogenase: F3K33_07795; acetaldehyde dehydrogenase / alcohol dehydrogenase: adhE (F3K33_01540).
* 5-Phosphoribosylamine <=> 5-Phospho-alpha-D-ribose 1-diphosphate. 5-Phosphoribosylamine + Diphosphate + L-Glutamate <=> L-Glutamine + 5-Phospho-alpha-D-ribose 1-diphosphate + H2O (R01072, EC 2.4.2.14). Catalysed by amidophosphoribosyltransferase: F3K33_05535.
* L-Leucine <=> 4-Methyl-2-oxopentanoate. L-Leucine + 2-Oxoglutarate <=> 4-Methyl-2-oxopentanoate + L-Glutamate (R01090, EC 2.6.1.42). Catalysed by branched-chain amino acid aminotransferase: F3K33_05470, F3K33_22065.
* Butanoyl-CoA <=> Crotonoyl-CoA. Butanoyl-CoA + NAD+ <=> Crotonoyl-CoA + NADH + H+ (R01171, EC 1.3.1.44). Catalysed by enoyl-[acyl-carrier protein] reductase / trans-2-enoyl-CoA reductase (NAD+): F3K33_10410.
* Butanoyl-CoA <=> Crotonoyl-CoA. Butanoyl-CoA + FAD <=> FADH2 + Crotonoyl-CoA (R01175, EC 1.3.8.1). Catalysed by butyryl-CoA dehydrogenase: F3K33_01625, F3K33_10110.
* alpha-D-Glucose <=> beta-D-Glucose (R01602, EC 5.1.3.3). Catalysed by aldose 1-epimerase: F3K33_17840, F3K33_22870.
* beta-D-Glucose <=> beta-D-Glucose 6-phosphate. ATP + beta-D-Glucose <=> ADP + beta-D-Glucose 6-phosphate (R01600, EC 2.7.1.2). Catalysed by glucokinase: F3K33_17830, F3K33_19445, F3K33_23280, F3K33_24150, F3K33_25125.
* Apo-[acyl-carrier protein] <=> Acyl-carrier protein. CoA + Apo-[acyl-carrier protein] <=> Adenosine 3',5'-bisphosphate + Acyl-carrier protein (R01625, EC 2.7.8.7). Catalysed by holo-[acyl-carrier protein] synthase: F3K33_25015.
* alpha-D-Glucose <=> alpha-D-Glucose 6-phosphate. ATP + alpha-D-Glucose <=> ADP + alpha-D-Glucose 6-phosphate (R01786, EC 2.7.1.2). Catalysed by glucokinase: F3K33_17830, F3K33_19445, F3K33_23280, F3K33_24150, F3K33_25125.
* N-Acetylornithine <=> N-Acetyl-L-glutamate 5-semialdehyde. N-Acetylornithine + 2-Oxoglutarate <=> N-Acetyl-L-glutamate 5-semialdehyde + L-Glutamate (R02283, EC 2.6.1.11). Catalysed by acetylornithine/N-succinyldiaminopimelate aminotransferase: F3K33_23105.
* Prunasin <=> Mandelonitrile. Prunasin + H2O <=> Mandelonitrile + D-Glucose (R02558, EC 3.2.1.21). Catalysed by beta-glucosidase: F3K33_19245, F3K33_19275, F3K33_20580, F3K33_23795, F3K33_25570; beta-glucosidase: F3K33_19465.
* (R,R)-Butane-2,3-diol <=> (R)-Acetoin. (R,R)-Butane-2,3-diol + NAD+ <=> (R)-Acetoin + NADH + H+ (R02946, EC 1.1.1.4). Catalysed by (R,R)-butanediol dehydrogenase / meso-butanediol dehydrogenase / diacetyl reductase: F3K33_07610.
* Prunasin <=> Amygdalin. Prunasin + D-Glucose <=> Amygdalin + H2O (R02985, EC 3.2.1.21). Catalysed by beta-glucosidase: F3K33_19245, F3K33_19275, F3K33_20580, F3K33_23795, F3K33_25570; beta-glucosidase: F3K33_19465.
* (S)-3-Hydroxybutanoyl-CoA <=> Crotonoyl-CoA. (S)-3-Hydroxybutanoyl-CoA <=> Crotonoyl-CoA + H2O (R03026, EC 4.2.1.150). Catalysed by short-chain-enoyl-CoA hydratase: F3K33_01620, F3K33_10105.
* (S)-2-Methylbutanoyl-CoA <=> 2-Methylbut-2-enoyl-CoA. (S)-2-Methylbutanoyl-CoA + Acceptor <=> 2-Methylbut-2-enoyl-CoA + Reduced acceptor (R03172, EC 1.3.8.1). Catalysed by butyryl-CoA dehydrogenase: F3K33_01625, F3K33_10110.
* 5-Phosphoribosylamine <=> 5'-Phosphoribosylglycinamide. ATP + 5-Phosphoribosylamine + Glycine <=> ADP + Orthophosphate + 5'-Phosphoribosylglycinamide (R04144, EC 6.3.4.13). Catalysed by phosphoribosylamine---glycine ligase: purD (F3K33_05555).
* 5'-Phosphoribosylglycinamide <=> 5'-Phosphoribosyl-N-formylglycinamide. 10-Formyltetrahydrofolate + 5'-Phosphoribosylglycinamide <=> Tetrahydrofolate + 5'-Phosphoribosyl-N-formylglycinamide (R04325, EC 2.1.2.2). Catalysed by phosphoribosylglycinamide formyltransferase 1: F3K33_05545.
* 5'-Phosphoribosyl-N-formylglycinamide <=> 2-(Formamido)-N1-(5'-phosphoribosyl)acetamidine. ATP + 5'-Phosphoribosyl-N-formylglycinamide + L-Glutamine + H2O <=> ADP + Orthophosphate + 2-(Formamido)-N1-(5'-phosphoribosyl)acetamidine + L-Glutamate (R04463, EC 6.3.5.3). Catalysed by phosphoribosylformylglycinamidine synthase: F3K33_05520.
* 2-(Formamido)-N1-(5'-phosphoribosyl)acetamidine <=> Aminoimidazole ribotide. ATP + 2-(Formamido)-N1-(5'-phosphoribosyl)acetamidine <=> ADP + Orthophosphate + Aminoimidazole ribotide (R04208, EC 6.3.3.1). Catalysed by phosphoribosylformylglycinamidine cyclo-ligase: F3K33_05540.
* 5-Carboxyamino-1-(5-phospho-D-ribosyl)imidazole <=> 1-(5-Phospho-D-ribosyl)-5-amino-4-imidazolecarboxylate (R07405, EC 5.4.99.18). Catalysed by 5-(carboxyamino)imidazole ribonucleotide mutase: purE (F3K33_05525).
* 1-(5-Phospho-D-ribosyl)-5-amino-4-imidazolecarboxylate <=> 1-(5'-Phosphoribosyl)-5-amino-4-(N-succinocarboxamide)-imidazole. ATP + 1-(5-Phospho-D-ribosyl)-5-amino-4-imidazolecarboxylate + L-Aspartate <=> ADP + Orthophosphate + 1-(5'-Phosphoribosyl)-5-amino-4-(N-succinocarboxamide)-imidazole (R04591, EC 6.3.2.6). Catalysed by phosphoribosylaminoimidazole-succinocarboxamide synthase: F3K33_05530.
* 1-(5'-Phosphoribosyl)-5-amino-4-(N-succinocarboxamide)-imidazole <=> 1-(5'-Phosphoribosyl)-5-amino-4-imidazolecarboxamide. 1-(5'-Phosphoribosyl)-5-amino-4-(N-succinocarboxamide)-imidazole <=> Fumarate + 1-(5'-Phosphoribosyl)-5-amino-4-imidazolecarboxamide (R04559, EC 4.3.2.2). Catalysed by adenylosuccinate lyase: F3K33_06555.
* 1-(5'-Phosphoribosyl)-5-amino-4-imidazolecarboxamide <=> 1-(5'-Phosphoribosyl)-5-formamido-4-imidazolecarboxamide. 10-Formyltetrahydrofolate + 1-(5'-Phosphoribosyl)-5-amino-4-imidazolecarboxamide <=> Tetrahydrofolate + 1-(5'-Phosphoribosyl)-5-formamido-4-imidazolecarboxamide (R04560, EC 2.1.2.3). Catalysed by phosphoribosylaminoimidazolecarboxamide formyltransferase / IMP cyclohydrolase: purH.
* 2-Octaprenyl-6-methoxy-1,4-benzoquinone <=> 2-Octaprenyl-3-methyl-6-methoxy-1,4-benzoquinone. 2-Octaprenyl-6-methoxy-1,4-benzoquinone + S-Adenosyl-L-methionine <=> 2-Octaprenyl-3-methyl-6-methoxy-1,4-benzoquinone + S-Adenosyl-L-homocysteine (R04990). Catalysed by demethylmenaquinone methyltransferase / 2-methoxy-6-polyprenyl-1,4-benzoquinol methylase: ubiE.
* meso-2,3-Butanediol <=> (S)-Acetoin. meso-2,3-Butanediol + NAD+ <=> (S)-Acetoin + NADH + H+ (R10504, EC 1.1.1.-). Catalysed by (R,R)-butanediol dehydrogenase / meso-butanediol dehydrogenase / diacetyl reductase: F3K33_07610.
* Links Sinigrin and Sinigrin-6-phosphate. Sinigrin + Protein N(pi)-phospho-L-histidine <=> Sinigrin-6-phosphate + Protein histidine (R13791, EC 2.7.1.-). Catalysed by beta-glucoside PTS system EIICBA component: F3K33_11595.
* UDP-glucose <=> D-Glucose 1-phosphate. UTP + D-Glucose 1-phosphate <=> Diphosphate + UDP-glucose (R00289, EC 2.7.7.9). Catalysed by UTP--glucose-1-phosphate uridylyltransferase: galU (F3K33_05770), galU (F3K33_05900), galU (F3K33_08540), galU (F3K33_23510).
* D-Fructose <=> D-Fructose 6-phosphate. ATP + D-Fructose <=> ADP + D-Fructose 6-phosphate (R00760, EC 2.7.1.4). Catalysed by fructokinase: F3K33_17725, F3K33_19780, F3K33_25635.
* Sucrose <=> D-Fructose. Sucrose + H2O <=> D-Fructose + D-Glucose (R00801, EC 3.2.1.20, 3.2.1.26). Catalysed by alpha-glucosidase: F3K33_07475, F3K33_23685, F3K33_23695, F3K33_24130; beta-fructofuranosidase: F3K33_19285, F3K33_19785, F3K33_25640.
* Sinigrin-6-phosphate + H2O <=> Allyl isothiocyanate + Sulfate + D-Glucose 6-phosphate (R13792, EC 3.2.1.86). Catalysed by 6-phospho-beta-glucosidase: F3K33_03820, F3K33_03865, F3K33_11600, ascB (F3K33_11635), F3K33_16460, F3K33_19320, F3K33_20360, F3K33_23130, F3K33_23275, F3K33_23635, F3K33_23770, F3K33_24660.

[Other genes on the map]
* F3K33_04620: pyruvate, phosphate dikinase [K01006; EC 2.7.9.1]
* plsX (F3K33_06290): phosphate acyltransferase PlsX [K03621; EC 2.3.1.274]
* aguB (F3K33_09525): N-carbamoylputrescine amidase [K12251; EC 3.5.1.53]

[Modules complete in this genome]
* Valine/isoleucine biosynthesis, pyruvate => valine / 2-oxobutanoate => isoleucine (M00019)
* Cysteine biosynthesis, serine => cysteine (M00021)
* Tryptophan biosynthesis, chorismate => tryptophan (M00023)
* Riboflavin biosynthesis, plants and bacteria, GTP => riboflavin/FMN/FAD (M00125)
* C10-C20 isoprenoid biosynthesis, bacteria (M00364)
* Histidine biosynthesis, PRPP => histidine (M00026)
* Pantothenate biosynthesis, valine/L-aspartate => pantothenate (M00119)
* Threonine biosynthesis, aspartate => homoserine => threonine (M00018)
* C5 isoprenoid biosynthesis, non-mevalonate pathway (M00096)
* Leucine biosynthesis, 2-oxoisovalerate => 2-oxoisocaproate (M00432)
* Heme biosynthesis, archaea, siroheme => heme (M00847)
* dTDP-L-Rha biosynthesis, Glc-1P => dTDP-L-Rha (M00793)
